A KEGG organism pathway
Organism: Paracrocinitomix mangrovi (Prokaryotes > Bacteria > Bacteroidota > Paracrocinitomix) (part 4 of 5)
The steps and any description are KEGG's general ones. This genome's genes are matched to them by orthology.

Further reactions:
- 2-Methoxy-6-all-trans-polyprenyl-1,4-benzoquinol <=> 5-Methoxy-2-methyl-3-(all-trans-polyprenyl)benzene-1,4-diol. S-Adenosyl-L-methionine + 2-Methoxy-6-all-trans-polyprenyl-1,4-benzoquinol <=> S-Adenosyl-L-homocysteine + 5-Methoxy-2-methyl-3-(all-trans-polyprenyl)benzene-1,4-diol (R09737, EC 2.1.1.201). Catalysed by demethylmenaquinone methyltransferase / 2-methoxy-6-polyprenyl-1,4-benzoquinol methylase: ubiE.
- UDP-glucose <=> UDP-glucuronate. UDP-glucose + H2O + 2 NAD+ <=> UDP-glucuronate + 2 NADH + 2 H+ (R00286, EC 1.1.1.22). Catalysed by UDPglucose 6-dehydrogenase: K6119_07355.
- Cob(II)yrinate a,c diamide <=> Adenosyl cobyrinate a,c diamide. 2 ATP + 2 Cob(II)yrinate a,c diamide + [Reduced NADPH---hemoprotein reductase] <=> 2 Triphosphate + 2 Adenosyl cobyrinate a,c diamide + [Oxidized NADPH---hemoprotein reductase] (R12184, EC 2.5.1.17). Catalysed by cob(I)alamin adenosyltransferase: K6119_06355.
- 3,4-Dihydroxy-L-phenylalanine <=> 4,5-seco-Dopa. 3,4-Dihydroxy-L-phenylalanine + Oxygen <=> 4,5-seco-Dopa (R08836, EC 1.13.11.-). Catalysed by 4,5-DOPA dioxygenase extradiol: ygiD (K6119_15280).
- Coproporphyrin III <=> Fe-coproporphyrin III. Fe-coproporphyrin III + 2 H+ <=> Coproporphyrin III + Fe2+ (R11329, EC 4.99.1.9). Catalysed by protoporphyrin/coproporphyrin ferrochelatase: hemH.
- (Z)-But-2-ene-1,2,3-tricarboxylate <=> (2S,3R)-3-Hydroxybutane-1,2,3-tricarboxylate. (2S,3R)-3-Hydroxybutane-1,2,3-tricarboxylate <=> (Z)-But-2-ene-1,2,3-tricarboxylate + H2O (R04425, EC 4.2.1.99). Catalysed by aconitate hydratase A / 2-methylisocitrate dehydratase: K6119_03700.
- L-Leucine <=> 4-Methyl-2-oxopentanoate. L-Leucine + 2-Oxoglutarate <=> 4-Methyl-2-oxopentanoate + L-Glutamate (R01090, EC 2.6.1.42). Catalysed by branched-chain amino acid aminotransferase: K6119_02690, K6119_05485.
- 4-Methyl-2-oxopentanoate + Thiamin diphosphate <=> 3-Methyl-1-hydroxybutyl-ThPP + CO2 (R07601, EC 1.2.4.4). Catalysed by 2-oxoisovalerate dehydrogenase E1 component: K6119_00135, K6119_16545.
- 3-Methyl-1-hydroxybutyl-ThPP + Enzyme N6-(lipoyl)lysine <=> [Dihydrolipoyllysine-residue (2-methylpropanoyl)transferase] S-(3-methylbutanoyl)dihydrolipoyllysine + Thiamin diphosphate (R07602, EC 1.2.4.4). Catalysed by 2-oxoisovalerate dehydrogenase E1 component: K6119_00135, K6119_16545.
- (S)-3-Hydroxy-3-methylglutaryl-CoA <=> Acetoacetate. (S)-3-Hydroxy-3-methylglutaryl-CoA <=> Acetyl-CoA + Acetoacetate (R01360, EC 4.1.3.4). Catalysed by hydroxymethylglutaryl-CoA lyase: K6119_05375.
- Isopenicillin N <=> Penicillin N (R04147, EC 5.1.1.17). Catalysed by isopenicillin-N epimerase: K6119_12295.
- Oxaloacetate <=> L-Aspartate. L-Aspartate + 2-Oxoglutarate <=> Oxaloacetate + L-Glutamate (R00355, EC 2.6.1.1). Catalysed by aspartate aminotransferase: K6119_02925, K6119_04815.
- Anthraniloyl-CoA <=> 2-Methylquinolin-4-ol. Anthraniloyl-CoA + 2 Malonyl-CoA <=> 2-Methylquinolin-4-ol + 3 CO2 + 3 CoA (R12049, EC 2.3.1.-). Catalysed by acyl carrier protein: K6119_12975.
- Acetate <=> Acetyl-CoA. ATP + Acetate + CoA <=> AMP + Diphosphate + Acetyl-CoA (R00235, EC 6.2.1.1). Catalysed by acetyl-CoA synthetase: acs (K6119_16685).
- 2-Oxo-3-hydroxy-4-phosphobutanoate <=> O-Phospho-4-hydroxy-L-threonine. O-Phospho-4-hydroxy-L-threonine + 2-Oxoglutarate <=> 2-Oxo-3-hydroxy-4-phosphobutanoate + L-Glutamate (R05085, EC 2.6.1.52). Catalysed by phosphoserine aminotransferase: serC.
- 3-Amino-2-oxopropyl phosphate <=> Pyridoxine phosphate. 3-Amino-2-oxopropyl phosphate + 1-Deoxy-D-xylulose 5-phosphate <=> Pyridoxine phosphate + Orthophosphate + 2 H2O (R05838, EC 2.6.99.2). Catalysed by pyridoxine 5-phosphate synthase: K6119_15380.
- Pyridoxine phosphate <=> Pyridoxal phosphate. Pyridoxine phosphate + Oxygen <=> Hydrogen peroxide + Pyridoxal phosphate (R00278, EC 1.4.3.5). Catalysed by pyridoxamine 5'-phosphate oxidase: pdxH (K6119_03520).
- Thiamin monophosphate <=> Thiamine. Thiamin monophosphate + H2O <=> Thiamine + Orthophosphate (R02135, EC 3.1.3.1, 3.1.3.100). Catalysed by alkaline phosphatase: K6119_16470; ribosome biogenesis GTPase / thiamine phosphate phosphatase: rsgA (K6119_14410), rsgA (K6119_15315).
- ADP-glucose <=> Amylose. ADP-glucose + Amylose <=> ADP + Amylose (R02421, EC 2.4.1.21). Catalysed by starch synthase: K6119_12935.
- (Gal)1 (GlcNAc)2 (S)1 <=> (Gal)1 (GlcNAc)1 (S)1. G13074 + H2O <=> G01391 + N-Acetyl-D-glucosamine (R07809, EC 3.2.1.52). Catalysed by hexosaminidase: K6119_12760.
- (Gal)1 (GlcNAc)2 (S)2 <=> (Gal)1 (GlcNAc)1 (S)1. G13073 + H2O <=> G01391 + N-Acetyl-D-glucosamine 6-sulfate (R07810, EC 3.2.1.52). Catalysed by hexosaminidase: K6119_12760.
- 7,8-Dihydroneopterin 3'-triphosphate <=> 6-Pyruvoyltetrahydropterin. 7,8-Dihydroneopterin 3'-triphosphate <=> 6-Pyruvoyltetrahydropterin + Triphosphate (R04286, EC 4.2.3.12). Catalysed by 6-pyruvoyltetrahydropterin/6-carboxytetrahydropterin synthase: K6119_13480, K6119_17285.
- Ammonia <=> L-Glutamine. ATP + L-Glutamate + Ammonia <=> ADP + Orthophosphate + L-Glutamine (R00253, EC 6.3.1.2). Catalysed by glutamine synthetase: K6119_01470.
- Chorismate <=> Anthranilate. Chorismate + Ammonia <=> Anthranilate + Pyruvate + H2O (R00985, EC 4.1.3.27). Catalysed by anthranilate synthase component II: K6119_00960.
- Chorismate <=> Anthranilate. Chorismate + L-Glutamine <=> Anthranilate + Pyruvate + L-Glutamate (R00986, EC 4.1.3.27). Catalysed by anthranilate synthase component II: K6119_00960.
- L-Arginine <=> L-Ornithine + Urea. L-Arginine + H2O <=> L-Ornithine + Urea (R00551, EC 3.5.3.1). Catalysed by arginase: K6119_19215.
- GTP <=> (8S)-3',8-Cyclo-7,8-dihydroguanosine 5'-triphosphate. GTP + S-Adenosyl-L-methionine + Reduced acceptor <=> (8S)-3',8-Cyclo-7,8-dihydroguanosine 5'-triphosphate + 5'-Deoxyadenosine + L-Methionine + Acceptor (R09394, EC 4.1.99.22). Catalysed by GTP 3',8-cyclase: moaA (K6119_06680).
- Precursor Z <=> Molybdopterin. Precursor Z + 2 Thiocarboxy-[sulfur-carrier protein] <=> Molybdopterin + 2 Sulfur-carrier protein (R09395, EC 2.8.1.12). Catalysed by molybdopterin synthase catalytic subunit: K6119_15090.
- Adenylated molybdopterin <=> Molybdoenzyme molybdenum cofactor. Adenylated molybdopterin + Molybdate <=> Molybdoenzyme molybdenum cofactor + AMP + H2O (R09735, EC 2.10.1.1). Catalysed by molybdopterin molybdotransferase: K6119_15100.
- L-Serine <=> Pyruvate. L-Serine <=> Pyruvate + Ammonia (R00220, EC 4.3.1.17). Catalysed by L-serine dehydratase: K6119_16435.
- 8-Amino-7-(carboxyamino)nonanoate <=> Dethiobiotin. 8-Amino-7-(carboxyamino)nonanoate + ATP <=> Dethiobiotin + ADP + Orthophosphate (R12934, EC 6.3.3.3). Catalysed by dethiobiotin synthetase: bioD.
- Decaprenol phosphate + UDP-N-acetyl-D-glucosamine <=> GlcNAc-pyrophosphoryldecaprenol. UDP-N-acetyl-D-glucosamine + Decaprenol phosphate <=> UMP + GlcNAc-pyrophosphoryldecaprenol (R12075, EC 2.7.8.35). Catalysed by UDP-GlcNAc:undecaprenyl-phosphate/decaprenyl-phosphate GlcNAc-1-phosphate transferase: K6119_01655.
- L-Arginine <=> Agmatine. L-Arginine <=> Agmatine + CO2 (R00566, EC 4.1.1.19). Catalysed by arginine decarboxylase: K6119_16860.
- (S)-Malate <=> Pyruvate + CO2. (S)-Malate + NADP+ <=> Pyruvate + CO2 + NADPH + H+ (R00216, EC 1.1.1.40). Catalysed by malate dehydrogenase (oxaloacetate-decarboxylating)(NADP+): K6119_14215.
- Sulfate <=> Adenylyl sulfate. ATP + Sulfate <=> Diphosphate + Adenylyl sulfate (R00529, EC 2.7.7.4). Catalysed by sulfate adenylyltransferase subunit 1: K6119_18760; sulfate adenylyltransferase subunit 2: K6119_18755.
- 3'-Phosphoadenylyl sulfate <=> Sulfite. Thioredoxin + 3'-Phosphoadenylyl sulfate <=> Thioredoxin disulfide + Sulfite + Adenosine 3',5'-bisphosphate (R02021, EC 1.8.4.8). Catalysed by phosphoadenosine phosphosulfate reductase: K6119_18750.
- UDP-alpha-D-galactose <=> UDP-glucose. UDP-glucose <=> UDP-alpha-D-galactose (R00291, EC 5.1.3.2). Catalysed by UDP-glucose 4-epimerase: galE (K6119_10355).
- 1-Acyl-sn-glycerol 3-phosphate <=> Phosphatidate. Phosphatidate + CoA <=> 1-Acyl-sn-glycerol 3-phosphate + Acyl-CoA (R02241, EC 2.3.1.51). Catalysed by 1-acyl-sn-glycerol-3-phosphate acyltransferase: K6119_11175, K6119_18975.
- 2,5-Dioxopentanoate <=> 2-Oxoglutarate. 2,5-Dioxopentanoate + NADP+ + H2O <=> 2-Oxoglutarate + NADPH + H+ (R00264, EC 1.2.1.26). Catalysed by 2,5-dioxopentanoate dehydrogenase: K6119_01945.
- alpha-Carotene <=> Zeinoxanthin. alpha-Carotene + 2 Reduced ferredoxin + H+ + Oxygen <=> Zeinoxanthin + 2 Oxidized ferredoxin + H2O (R07530, EC 1.14.15.24). Catalysed by beta-carotene 3-hydroxylase: K6119_08815.
- Canthaxanthin <=> Phoenicoxanthin. Canthaxanthin + 2 Reduced ferredoxin + H+ + Oxygen <=> Phoenicoxanthin + 2 Oxidized ferredoxin + H2O (R07568, EC 1.14.15.24). Catalysed by beta-carotene 3-hydroxylase: K6119_08815.
- Phoenicoxanthin <=> Astaxanthin. Phoenicoxanthin + 2 Reduced ferredoxin + H+ + Oxygen <=> Astaxanthin + 2 Oxidized ferredoxin + H2O (R07572, EC 1.14.15.24). Catalysed by beta-carotene 3-hydroxylase: K6119_08815.
- 1,6-Anhydro-N-acetyl-beta-muramate <=> N-Acetylmuramic acid 6-phosphate. ATP + 1,6-Anhydro-N-acetyl-beta-muramate + H2O <=> ADP + N-Acetylmuramic acid 6-phosphate (R12755, EC 2.7.1.170). Catalysed by anhydro-N-acetylmuramic acid kinase: K6119_06775.
- Chorismate <=> Prephenate (R01715, EC 5.4.99.5). Catalysed by chorismate mutase: K6119_04650.
- Phenylpyruvate <=> L-Phenylalanine. L-Phenylalanine + 2-Oxoglutarate <=> Phenylpyruvate + L-Glutamate (R00694, EC 2.6.1.1, 2.6.1.9). Catalysed by aspartate aminotransferase: K6119_02925, K6119_04815; histidinol-phosphate aminotransferase: hisC.
- L-Ornithine <=> D-Ornithine (R00672, EC 5.1.1.12). Catalysed by ornithine racemase: K6119_16855.
- L-Glutamate 5-semialdehyde <=> L-Glutamate. L-Glutamate 5-semialdehyde + NADP+ + H2O <=> L-Glutamate + NADPH + H+ (R13148, EC 1.2.1.88). Catalysed by 1-pyrroline-5-carboxylate dehydrogenase: pruA (K6119_01165).
- gamma-L-Glutamyl-L-cysteine <=> Glutathione. ATP + gamma-L-Glutamyl-L-cysteine + Glycine <=> ADP + Orthophosphate + Glutathione (R00497, EC 6.3.2.3). Catalysed by glutathione synthase: gshB (K6119_06695).
- Hexadecanoic acid <=> Palmitoyl-CoA. ATP + Hexadecanoic acid + CoA <=> AMP + Palmitoyl-CoA + Diphosphate (R01280, EC 6.2.1.3). Catalysed by long-chain-fatty-acid---CoA ligase: K6119_17505.
- D-Ribose 5-phosphate <=> 5-Phospho-alpha-D-ribose 1-diphosphate. ATP + D-Ribose 5-phosphate <=> AMP + 5-Phospho-alpha-D-ribose 1-diphosphate (R01049, EC 2.7.6.1). Catalysed by ribose-phosphate pyrophosphokinase: K6119_11855, prs (K6119_13605).
- 2-Oxoadipate <=> Glutaryl-CoA. 2-Oxoadipate + CoA + NAD+ <=> Glutaryl-CoA + CO2 + NADH + H+ (R01933, EC 1.2.1.-). Catalysed by dihydrolipoyl dehydrogenase: K6119_00205, lpdA; 2-oxoglutarate dehydrogenase E2 component (dihydrolipoamide succinyltransferase): K6119_06005, odhB.
- 4,4'-Diapophytoene <=> 4,4'-Diaponeurosporene. 4,4'-Diapophytoene + 3 FAD <=> 4,4'-Diaponeurosporene + 3 FADH2 (R07653, EC 1.3.8.2). Catalysed by 4,4'-diapophytoene desaturase: crtI (K6119_08825).
- Malonyl-[acyl-carrier protein] + Hexadecanoyl-[acp] <=> 3-Oxostearoyl-[acp]. Hexadecanoyl-[acp] + Malonyl-[acyl-carrier protein] <=> 3-Oxostearoyl-[acp] + Acyl-carrier protein + CO2 (R07762, EC 2.3.1.179). Catalysed by 3-oxoacyl-[acyl-carrier-protein] synthase II: fabF.
- 3-Oxostearoyl-[acp] <=> (3R)-3-Hydroxyoctadecanoyl-[acyl-carrier protein]. 3-Oxostearoyl-[acp] + NADPH + H+ <=> (3R)-3-Hydroxyoctadecanoyl-[acyl-carrier protein] + NADP+ (R07763, EC 1.1.1.100). Catalysed by 3-oxoacyl-[acyl-carrier protein] reductase: fabG, K6119_14265, K6119_16745.
- (2E)-Octadecenoyl-[acp] <=> Octadecanoyl-[acyl-carrier protein]. (2E)-Octadecenoyl-[acp] + NADH + H+ <=> Octadecanoyl-[acyl-carrier protein] + NAD+ (R07765, EC 1.3.1.9). Catalysed by enoyl-[acyl-carrier protein] reductase I: K6119_04020; enoyl-[acyl-carrier protein] reductase II: K6119_17780.
- Links beta-Carotene and Zeaxanthin. beta-Carotene + 4 Reduced ferredoxin + 2 H+ + 2 Oxygen <=> Zeaxanthin + 4 Oxidized ferredoxin + 2 H2O (R09747, EC 1.14.15.24). Catalysed by beta-carotene 3-hydroxylase: K6119_08815.
- Acyl-carrier protein <=> Pantetheine 4'-phosphate. Acyl-carrier protein + H2O <=> Pantetheine 4'-phosphate + Apo-[acyl-carrier protein] (R01623, EC 3.1.4.14). Catalysed by acyl carrier protein phosphodiesterase: K6119_19130.
- Acetoacetyl-CoA <=> Acetoacetate. Succinyl-CoA + Acetoacetate <=> Succinate + Acetoacetyl-CoA (R00410, EC 2.8.3.5). Catalysed by 3-oxoacid CoA-transferase subunit A: K6119_08945; 3-oxoacid CoA-transferase subunit B: K6119_08960.
- Acetoacetyl-CoA <=> (S)-3-Hydroxybutanoyl-CoA. (S)-3-Hydroxybutanoyl-CoA + NADP+ <=> Acetoacetyl-CoA + NADPH + H+ (R01976, EC 1.1.1.157). Catalysed by 3-hydroxybutyryl-CoA dehydrogenase: K6119_03240, K6119_04605.
- 24-Methylenecholesterol <=> 24-epi-Campesterol. 24-Methylenecholesterol + NADPH + H+ <=> 24-epi-Campesterol + NADP+ (R11096, EC 1.3.1.-). Catalysed by Delta24-sterol reductase: K6119_18050.
- Propanoyl-CoA <=> 2-Methylacetoacetyl-CoA. Propanoyl-CoA + Acetyl-CoA <=> CoA + 2-Methylacetoacetyl-CoA (R00927, EC 2.3.1.16). Catalysed by acetyl-CoA acyltransferase: K6119_05595.
- L-Glutamate <=> L-Glutamine. L-Glutamine + H2O <=> L-Glutamate + Ammonia (R00256, EC 3.5.1.2, 6.3.5.5). Catalysed by carbamoyl-phosphate synthase large subunit: K6119_04515, carB; carbamoyl-phosphate synthase small subunit: carA; phosphoribosylformylglycinamidine synthase subunit PurQ / glutaminase: purQ.
- 2-Oxoglutaramate <=> 2-Oxoglutarate. 2-Oxoglutaramate + H2O <=> 2-Oxoglutarate + Ammonia (R00269, EC 3.5.1.3). Catalysed by omega-amidase: K6119_13535.
- L-Glutamate <=> D-Glutamate (R00260, EC 5.1.1.3). Catalysed by glutamate racemase: murI (K6119_08655).
- L-Glutamate <=> (S)-1-Pyrroline-5-carboxylate. (S)-1-Pyrroline-5-carboxylate + NAD+ + 2 H2O <=> L-Glutamate + NADH + H+ (R00707, EC 1.2.1.88). Catalysed by 1-pyrroline-5-carboxylate dehydrogenase: pruA.
- (4R)-4-Hydroxy-2-oxoglutarate <=> L-erythro-4-Hydroxyglutamate. L-erythro-4-Hydroxyglutamate + 2-Oxoglutarate <=> (4R)-4-Hydroxy-2-oxoglutarate + L-Glutamate (R05052, EC 2.6.1.1). Catalysed by aspartate aminotransferase: K6119_02925, K6119_04815.
- L-erythro-4-Hydroxyglutamate <=> L-1-Pyrroline-3-hydroxy-5-carboxylate. L-1-Pyrroline-3-hydroxy-5-carboxylate + NAD+ + 2 H2O <=> L-erythro-4-Hydroxyglutamate + NADH + H+ (R04444, EC 1.2.1.88). Catalysed by 1-pyrroline-5-carboxylate dehydrogenase: pruA.
- L-erythro-4-Hydroxyglutamate <=> L-1-Pyrroline-3-hydroxy-5-carboxylate. L-1-Pyrroline-3-hydroxy-5-carboxylate + NADP+ + 2 H2O <=> L-erythro-4-Hydroxyglutamate + NADPH + H+ (R04445, EC 1.2.1.88). Catalysed by 1-pyrroline-5-carboxylate dehydrogenase: pruA.
- L-erythro-4-Hydroxyglutamate <=> L-4-Hydroxyglutamate semialdehyde. L-erythro-4-Hydroxyglutamate + NADH + H+ <=> L-4-Hydroxyglutamate semialdehyde + NAD+ + H2O (R05051, EC 1.2.1.88). Catalysed by 1-pyrroline-5-carboxylate dehydrogenase: pruA.
- Glycine <=> L-2-Amino-3-oxobutanoic acid. Acetyl-CoA + Glycine <=> CoA + L-2-Amino-3-oxobutanoic acid (R00371, EC 2.3.1.29). Catalysed by glycine C-acetyltransferase: kbl (K6119_13330), K6119_16230.
- Glycine <=> L-Threonine. L-Threonine <=> Glycine + Acetaldehyde (R00751, EC 4.1.2.48). Catalysed by threonine aldolase: K6119_03345.
- Acetate <=> Acetyl adenylate. ATP + Acetate <=> Diphosphate + Acetyl adenylate (R00316, EC 6.2.1.1). Catalysed by acetyl-CoA synthetase: acs.
- Acetyl adenylate <=> Acetyl-CoA. Acetyl adenylate + CoA <=> AMP + Acetyl-CoA (R00236, EC 6.2.1.1). Catalysed by acetyl-CoA synthetase: acs.
- Acetaldehyde <=> Acetate. Acetaldehyde + NADP+ + H2O <=> Acetate + NADPH + H+ (R00711, EC 1.2.1.-). Catalysed by aldehyde dehydrogenase: K6119_16630.
- alpha-D-Ribose 1,2-cyclic phosphate 5-phosphate <=> D-Ribose 1,5-bisphosphate. alpha-D-Ribose 1,2-cyclic phosphate 5-phosphate + H2O <=> D-Ribose 1,5-bisphosphate (R10205, EC 3.1.4.55). Catalysed by phosphoribosyl 1,2-cyclic phosphate phosphodiesterase: K6119_03960.
- Pyruvate <=> Acetyl-CoA. Pyruvate + CoA + NAD+ <=> Acetyl-CoA + CO2 + NADH + H+ (R00209, EC 1.2.1.104). Catalysed by pyruvate dehydrogenase E1 component subunit alpha: pdhA (K6119_06860); pyruvate dehydrogenase E1 component subunit beta: K6119_14380; dihydrolipoyl dehydrogenase: K6119_00205, lpdA; pyruvate dehydrogenase E2 component (dihydrolipoyllysine-residue acetyltransferase): K6119_06865.
- Pyruvate <=> L-Cysteine. L-Cysteine + H2O <=> Hydrogen sulfide + Pyruvate + Ammonia (R00782, EC 4.4.1.13). Catalysed by cysteine-S-conjugate beta-lyase: K6119_10555.
- L-Cystine <=> Thiocysteine. L-Cystine + H2O <=> Pyruvate + Ammonia + Thiocysteine (R02408, EC 4.4.1.13). Catalysed by cysteine-S-conjugate beta-lyase: K6119_10555.
- L-Cysteate <=> 3-Sulfopyruvate. L-Cysteate + 2-Oxoglutarate <=> 3-Sulfopyruvate + L-Glutamate (R02433, EC 2.6.1.1). Catalysed by aspartate aminotransferase: K6119_02925, K6119_04815.
- D-Alanine <=> D-Alanyl-D-alanine. ATP + 2 D-Alanine <=> ADP + Orthophosphate + D-Alanyl-D-alanine (R01150, EC 6.3.2.4). Catalysed by D-alanine-D-alanine ligase: K6119_08330.
- 3-Sulfinylpyruvate <=> 3-Sulfino-L-alanine. 3-Sulfino-L-alanine + 2-Oxoglutarate <=> 3-Sulfinylpyruvate + L-Glutamate (R02619, EC 2.6.1.1). Catalysed by aspartate aminotransferase: K6119_02925, K6119_04815.
- 3-Sulfino-L-alanine <=> L-Cysteine. L-Cysteine + Oxygen <=> 3-Sulfino-L-alanine (R00893, EC 1.13.11.20). Catalysed by cysteine dioxygenase: K6119_11970.
- L-Cysteine + [Enzyme]-cysteine <=> [Enzyme]-S-sulfanylcysteine. [Enzyme]-cysteine + L-Cysteine <=> [Enzyme]-S-sulfanylcysteine + L-Alanine (R07460, EC 2.8.1.7). Catalysed by cysteine desulfurase: K6119_16170.
- Mercaptopyruvate <=> L-Cysteine. L-Cysteine + 2-Oxoglutarate <=> Mercaptopyruvate + Glutamate (R00896, EC 2.6.1.1). Catalysed by aspartate aminotransferase: K6119_02925, K6119_04815.
- Phosphoenolpyruvate <=> Pyruvate. Nucleoside triphosphate + Pyruvate <=> NDP + Phosphoenolpyruvate (R02320, EC 2.7.1.40). Catalysed by pyruvate kinase: pyk.
- 2-Oxoglutarate <=> Succinyl-CoA. 2-Oxoglutarate + CoA + NAD+ <=> Succinyl-CoA + CO2 + NADH + H+ (R08549, EC 1.2.1.105). Catalysed by 2-oxoglutarate dehydrogenase E1 component: K6119_13950; dihydrolipoyl dehydrogenase: K6119_00205, lpdA; 2-oxoglutarate dehydrogenase E2 component (dihydrolipoamide succinyltransferase): K6119_06005, odhB.
- D-Glutamate <=> D-Glutamine. D-Glutamine + H2O <=> D-Glutamate + Ammonia (R01579, EC 3.5.1.2). Catalysed by phosphoribosylformylglycinamidine synthase subunit PurQ / glutaminase: purQ.
- trans,trans-Farnesyl diphosphate <=> Squalene. 2 trans,trans-Farnesyl diphosphate + NADPH + H+ <=> Squalene + 2 Diphosphate + NADP+ (R06223, EC 2.5.1.21). Catalysed by farnesyl-diphosphate farnesyltransferase: K6119_02980.
- Desmosterol <=> Cholesterol. Cholesterol + NADP+ <=> Desmosterol + H+ + NADPH (R01457, EC 1.3.1.72). Catalysed by Delta24-sterol reductase: K6119_18050.
- 7-Dehydrodesmosterol <=> 7-Dehydrocholesterol. 7-Dehydrodesmosterol + NADPH + H+ <=> 7-Dehydrocholesterol + NADP+ (R07507, EC 1.3.1.72). Catalysed by Delta24-sterol reductase: K6119_18050.
- Lathosterol <=> 5alpha-Cholesta-7,24-dien-3beta-ol. Lathosterol + NADP+ <=> 5alpha-Cholesta-7,24-dien-3beta-ol + NADPH + H+ (R05703, EC 1.3.1.72). Catalysed by Delta24-sterol reductase: K6119_18050.
- (S)-3-Hydroxyisobutyrate <=> (S)-Methylmalonate semialdehyde. (S)-3-Hydroxyisobutyrate + NAD+ <=> (S)-Methylmalonate semialdehyde + NADH + H+ (R05066, EC 1.1.1.31). Catalysed by 3-hydroxyisobutyrate dehydrogenase: K6119_00410.
- Phenylpyruvate <=> 2-Hydroxyphenylacetate. Phenylpyruvate + Oxygen <=> 2-Hydroxyphenylacetate + CO2 (R01372, EC 1.13.11.27). Catalysed by 4-hydroxyphenylpyruvate dioxygenase: hppD.
- L-Phenylalanine <=> 2-Phenylacetamide. L-Phenylalanine + Oxygen <=> 2-Phenylacetamide + CO2 (R00698, EC 1.11.1.21). Catalysed by catalase-peroxidase: katG (K6119_11415), katG (K6119_11960).
- L-Phenylalanine <=> L-Tyrosine. Tetrahydrobiopterin + L-Phenylalanine + Oxygen <=> Dihydrobiopterin + L-Tyrosine + H2O (R01795, EC 1.14.16.1). Catalysed by phenylalanine-4-hydroxylase: K6119_08990.
- 4-Coumaryl alcohol <=> p-Hydroxyphenyl lignin (R04007, EC 1.11.1.21). Catalysed by catalase-peroxidase: katG.
- Coniferyl alcohol <=> Guaiacyl lignin (R02596, EC 1.11.1.21). Catalysed by catalase-peroxidase: katG.
- Sinapyl alcohol <=> Syringyl lignin (R03919, EC 1.11.1.21). Catalysed by catalase-peroxidase: katG.
- Itaconate <=> Itaconyl-CoA. ATP + Itaconate + CoA <=> ADP + Orthophosphate + Itaconyl-CoA (R02404, EC 6.2.1.5). Catalysed by succinyl-CoA synthetase alpha subunit: sucD; succinyl-CoA synthetase beta subunit: sucC.
- 2-Aminomuconate <=> gamma-Oxalocrotonate. 2-Aminomuconate + H2O <=> gamma-Oxalocrotonate + Ammonia (R03887, EC 3.5.99.5). Catalysed by 2-aminomuconate deaminase: K6119_11800.
- GTP <=> Guanosine 3'-diphosphate 5'-triphosphate. ATP + GTP <=> AMP + Guanosine 3'-diphosphate 5'-triphosphate (R00429, EC 2.7.6.5). Catalysed by GTP diphosphokinase / guanosine-3',5'-bis(diphosphate) 3'-diphosphatase: K6119_05695.
- Guanosine 3'-diphosphate 5'-triphosphate <=> Guanosine 3',5'-bis(diphosphate). Guanosine 3'-diphosphate 5'-triphosphate + H2O <=> Guanosine 3',5'-bis(diphosphate) + Orthophosphate (R03409, EC 3.6.1.11, 3.6.1.40). Catalysed by exopolyphosphatase / guanosine-5'-triphosphate,3'-diphosphate pyrophosphatase: K6119_15335, K6119_16125.
- Guanosine 3',5'-bis(diphosphate) <=> GDP. Guanosine 3',5'-bis(diphosphate) + H2O <=> GDP + Diphosphate (R00336, EC 3.1.7.2). Catalysed by GTP diphosphokinase / guanosine-3',5'-bis(diphosphate) 3'-diphosphatase: K6119_05695.
- GDP <=> GTP. GTP + Pyruvate <=> GDP + Phosphoenolpyruvate (R00430, EC 2.7.1.40). Catalysed by pyruvate kinase: pyk.
- GTP <=> 3',5'-Cyclic GMP. GTP <=> 3',5'-Cyclic GMP + Diphosphate (R00434, EC 4.6.1.1). Catalysed by adenylate cyclase: K6119_14270.
- Xanthosine 5'-phosphate <=> Xanthosine. Xanthosine 5'-phosphate + H2O <=> Xanthosine + Orthophosphate (R02719, EC 3.1.3.5). Catalysed by 5'-nucleotidase: K6119_01035; 5'/3'-nucleotidase: surE.
- Xanthosine <=> Xanthine. Xanthosine + Orthophosphate <=> Xanthine + alpha-D-Ribose 1-phosphate (R02297, EC 2.4.2.1). Catalysed by purine-nucleoside phosphorylase: K6119_01220.
- dGTP <=> dGMP. dGTP + H2O <=> dGMP + Diphosphate (R01855, EC 3.6.1.-). Catalysed by XTP/dITP diphosphohydrolase: K6119_16065.
- Deoxyguanosine <=> dGMP. dGMP + H2O <=> Deoxyguanosine + Orthophosphate (R01968, EC 3.1.3.5). Catalysed by 5'-nucleotidase: K6119_01035; 5'/3'-nucleotidase: surE.
- Deoxyguanosine <=> Guanine. Deoxyguanosine + Orthophosphate <=> Guanine + 2-Deoxy-D-ribose 1-phosphate (R01969, EC 2.4.2.1). Catalysed by purine-nucleoside phosphorylase: K6119_01220.
- Dihydrofolate <=> Folate. Dihydrofolate + NAD+ <=> Folate + NADH + H+ (R02235, EC 1.5.1.3). Catalysed by dihydrofolate reductase: K6119_12450.
- Folate <=> Tetrahydrofolate. Tetrahydrofolate + 2 NAD+ <=> Folate + 2 NADH + 2 H+ (R00937, EC 1.5.1.3). Catalysed by dihydrofolate reductase: K6119_12450.
- Folinic acid <=> 5,10-Methenyltetrahydrofolate. ATP + Folinic acid + H+ <=> ADP + Orthophosphate + 5,10-Methenyltetrahydrofolate (R02301, EC 6.3.3.2). Catalysed by 5-formyltetrahydrofolate cyclo-ligase: K6119_18320.
- Tetrahydrofolate <=> 10-Formyltetrahydrofolate. L-Methionyl-tRNA + 10-Formyltetrahydrofolate <=> Tetrahydrofolate + N-Formylmethionyl-tRNA (R03940, EC 2.1.2.9). Catalysed by methionyl-tRNA formyltransferase: fmt (K6119_03815).
- Tetrahydrofolate <=> 5,10-Methenyltetrahydrofolate. 5'-Phosphoribosylglycinamide + 5,10-Methenyltetrahydrofolate + H2O <=> 5'-Phosphoribosyl-N-formylglycinamide + Tetrahydrofolate (R04326, EC 2.1.2.2). Catalysed by phosphoribosylglycinamide formyltransferase 1: K6119_12985.
- Folate <=> Tetrahydrofolate. Tetrahydrofolate + 2 NADP+ <=> Folate + 2 NADPH + 2 H+ (R00940, EC 1.5.1.3). Catalysed by dihydrofolate reductase: K6119_12450.
- Dihydrofolate <=> Folate. Dihydrofolate + NADP+ <=> Folate + NADPH + H+ (R02236, EC 1.5.1.3). Catalysed by dihydrofolate reductase: K6119_12450.
- Thiosulfate <=> Sulfite. Thiosulfate + Cyanide ion <=> Sulfite + Thiocyanate (R01931, EC 2.8.1.1). Catalysed by thiosulfate sulfurtransferase: K6119_19245.
- AMP <=> Adenine. AMP + H2O <=> Adenine + D-Ribose 5-phosphate (R00182, EC 3.2.2.4). Catalysed by AMP nucleosidase: K6119_02760.
- Adenosine <=> Adenine. Adenosine + Orthophosphate <=> Adenine + alpha-D-Ribose 1-phosphate (R01561, EC 2.4.2.1). Catalysed by purine-nucleoside phosphorylase: K6119_01220.
- AMP <=> Adenine. AMP + Diphosphate <=> Adenine + 5-Phospho-alpha-D-ribose 1-diphosphate (R00190, EC 2.4.2.7). Catalysed by adenine phosphoribosyltransferase: K6119_14895.
- ATP <=> 3',5'-Cyclic AMP. ATP <=> 3',5'-Cyclic AMP + Diphosphate (R00089, EC 4.6.1.1). Catalysed by adenylate cyclase: K6119_14270.
- dATP <=> dADP. dATP + Pyruvate <=> dADP + Phosphoenolpyruvate (R01138, EC 2.7.1.40). Catalysed by pyruvate kinase: pyk.
- dADP <=> dAMP. ATP + dAMP <=> ADP + dADP (R01547, EC 2.7.4.3). Catalysed by adenylate kinase: K6119_05805.
- dAMP <=> Deoxyadenosine. dAMP + H2O <=> Deoxyadenosine + Orthophosphate (R02088, EC 3.1.3.5). Catalysed by 5'-nucleotidase: K6119_01035; 5'/3'-nucleotidase: surE.
- Deoxyadenosine <=> Adenine. Deoxyadenosine + Orthophosphate <=> Adenine + 2-Deoxy-D-ribose 1-phosphate (R02557, EC 2.4.2.1). Catalysed by purine-nucleoside phosphorylase: K6119_01220.
- dAMP <=> Deoxyadenosine. ATP + Deoxyadenosine <=> ADP + dAMP (R02089, EC 2.7.1.76). Catalysed by deoxyadenosine/deoxycytidine kinase: K6119_08210.
- L-Methionine <=> Methanethiol. L-Methionine + H2O <=> Methanethiol + Ammonia + 2-Oxobutanoate (R00654, EC 4.4.1.11). Catalysed by methionine-gamma-lyase: K6119_12585.
- L-Methionine <=> L-Methionine S-oxide. L-Methionine + Thioredoxin disulfide + H2O <=> L-Methionine S-oxide + Thioredoxin (R02025, EC 1.8.4.14). Catalysed by L-methionine (R)-S-oxide reductase: K6119_11585.
- Cob(I)yrinate a,c diamide <=> Adenosyl cobyrinate a,c diamide. Cob(I)yrinate a,c diamide + ATP <=> Adenosyl cobyrinate a,c diamide + Triphosphate (R05220, EC 2.5.1.17). Catalysed by cob(I)alamin adenosyltransferase: K6119_06355.
- 1-(5'-Phosphoribosyl)-5-amino-4-imidazolecarboxamide <=> 5-Amino-4-imidazolecarboxyamide. 1-(5'-Phosphoribosyl)-5-amino-4-imidazolecarboxamide + Diphosphate <=> 5-Amino-4-imidazolecarboxyamide + 5-Phospho-alpha-D-ribose 1-diphosphate (R04378, EC 2.4.2.7). Catalysed by adenine phosphoribosyltransferase: K6119_14895.
- Hypoxanthine <=> Adenine. Adenine + H2O <=> Hypoxanthine + Ammonia (R01244, EC 3.5.4.2). Catalysed by adenine deaminase: K6119_10175.
- Hypoxanthine <=> Deoxyinosine. Deoxyinosine + Orthophosphate <=> Hypoxanthine + 2-Deoxy-D-ribose 1-phosphate (R02748, EC 2.4.2.1). Catalysed by purine-nucleoside phosphorylase: K6119_01220.
- Dimethylallyl diphosphate <=> tRNA containing 6-isopentenyladenosine. Dimethylallyl diphosphate + tRNA adenine <=> Diphosphate + tRNA containing 6-isopentenyladenosine (R01122, EC 2.5.1.75). Catalysed by tRNA dimethylallyltransferase: miaA (K6119_01590), miaA (K6119_02680).
- 3-Methyl-2-oxobutanoic acid <=> L-Valine. L-Valine + H2O + NAD+ <=> 3-Methyl-2-oxobutanoic acid + Ammonia + NADH + H+ (R01434, EC 1.4.1.9). Catalysed by leucine dehydrogenase: K6119_01065.
- 3-Methyl-2-oxobutanoic acid <=> [Dihydrolipoyllysine-residue (2-methylpropanoyl)transferase] S-(2-methylpropanoyl)dihydrolipoyllysine. 3-Methyl-2-oxobutanoic acid + Enzyme N6-(lipoyl)lysine <=> [Dihydrolipoyllysine-residue (2-methylpropanoyl)transferase] S-(2-methylpropanoyl)dihydrolipoyllysine + CO2 (R01701, EC 1.2.4.4). Catalysed by 2-oxoisovalerate dehydrogenase E1 component: K6119_00135, K6119_16545.
- 2-Oxobutanoate <=> 2-(alpha-Hydroxypropyl)thiamine diphosphate. 2-Oxobutanoate + Thiamin diphosphate <=> 2-(alpha-Hydroxypropyl)thiamine diphosphate + CO2 (R10996, EC 1.2.4.4). Catalysed by 2-oxoisovalerate dehydrogenase E1 component: K6119_00135, K6119_16545.
- 2-(alpha-Hydroxypropyl)thiamine diphosphate <=> Enzyme N6-(S-propyldihydrolipoyl)lysine. 2-(alpha-Hydroxypropyl)thiamine diphosphate + Enzyme N6-(lipoyl)lysine <=> Enzyme N6-(S-propyldihydrolipoyl)lysine + Thiamin diphosphate (R10997, EC 1.2.4.4). Catalysed by 2-oxoisovalerate dehydrogenase E1 component: K6119_00135, K6119_16545.
- (S)-3-Methyl-2-oxopentanoic acid <=> L-Isoleucine. L-Isoleucine + NAD+ + H2O <=> (S)-3-Methyl-2-oxopentanoic acid + Ammonia + NADH + H+ (R02196, EC 1.4.1.9). Catalysed by leucine dehydrogenase: K6119_01065.
- (S)-3-Methyl-2-oxopentanoic acid <=> [Dihydrolipoyllysine-residue (2-methylpropanoyl)transferase] S-(2-methylbutanoyl)dihydrolipoyllysine. (S)-3-Methyl-2-oxopentanoic acid + Enzyme N6-(lipoyl)lysine <=> [Dihydrolipoyllysine-residue (2-methylpropanoyl)transferase] S-(2-methylbutanoyl)dihydrolipoyllysine + CO2 (R04225, EC 1.2.4.4). Catalysed by 2-oxoisovalerate dehydrogenase E1 component: K6119_00135, K6119_16545.
- D-Fructose 1-phosphate <=> Glycerone phosphate. D-Fructose 1-phosphate <=> Glycerone phosphate + D-Glyceraldehyde (R02568, EC 4.1.2.13). Catalysed by fructose-bisphosphate aldolase, class I: K6119_18840.
- beta-D-Glucose <=> beta-D-Glucose 6-phosphate. ATP + beta-D-Glucose <=> ADP + beta-D-Glucose 6-phosphate (R01600, EC 2.7.1.2). Catalysed by glucokinase: K6119_00915.
- CTP <=> CMP. CTP + H2O <=> CMP + Diphosphate (R00515, EC 3.6.1.-). Catalysed by nucleoside triphosphate pyrophosphatase: K6119_17135.
- CMP <=> Cytidine. CMP + H2O <=> Cytidine + Orthophosphate (R00511, EC 3.1.3.5). Catalysed by 5'-nucleotidase: K6119_01035; 5'/3'-nucleotidase: surE.
- Cytidine <=> Uridine. Cytidine + H2O <=> Uridine + Ammonia (R01878, EC 3.5.4.5). Catalysed by cytidine deaminase: K6119_06850.
- CMP <=> Cytidine. ATP + Cytidine <=> ADP + CMP (R00513, EC 2.7.1.48). Catalysed by uridine kinase: K6119_12905.
- CMP <=> Cytidine. UTP + Cytidine <=> UDP + CMP (R00516). Catalysed by uridine kinase: K6119_12905.
- CMP <=> Cytidine. GTP + Cytidine <=> GDP + CMP (R00517, EC 2.7.1.48). Catalysed by uridine kinase: K6119_12905.
- CMP <=> Cytidine. dATP + Cytidine <=> dADP + CMP (R01548). Catalysed by uridine kinase: K6119_12905.
- CMP <=> Cytidine. dGTP + Cytidine <=> dGDP + CMP (R02091). Catalysed by uridine kinase: K6119_12905.
- CMP <=> Cytidine. dCTP + Cytidine <=> dCDP + CMP (R02371). Catalysed by uridine kinase: K6119_12905.
- CMP <=> Cytidine. dUTP + Cytidine <=> dUDP + CMP (R02372). Catalysed by uridine kinase: K6119_12905.
- CDP <=> CMP. ATP + CMP <=> ADP + CDP (R00512, EC 2.7.4.25). Catalysed by CMP/dCMP kinase: cmk (K6119_18845).
- dUDP <=> dUMP. ATP + dUMP <=> ADP + dUDP (R02098, EC 2.7.4.9). Catalysed by dTMP kinase: K6119_10920.
- dUMP <=> dCMP. dCMP + H2O <=> dUMP + Ammonia (R01663, EC 3.5.4.12). Catalysed by dCMP deaminase: K6119_14420.
- L-Serine <=> Dehydroalanine. L-Serine <=> Dehydroalanine + H2O (R00590, EC 4.3.1.17). Catalysed by L-serine dehydratase: K6119_16435.
- L-Serine <=> L-Cysteine. L-Serine + Hydrogen sulfide <=> L-Cysteine + H2O (R00891, EC 4.2.1.22). Catalysed by cystathionine beta-synthase: K6119_18105.
- L-Serine <=> 5,10-Methylenetetrahydromethanopterin. L-Serine + 5,6,7,8-Tetrahydromethanopterin <=> 5,10-Methylenetetrahydromethanopterin + Glycine + H2O (R09099, EC 2.1.2.1). Catalysed by glycine hydroxymethyltransferase: K6119_17670.
- Chitobiose <=> N-Acetyl-D-glucosamine. Chitobiose + H2O <=> 2 N-Acetyl-D-glucosamine (R00022, EC 3.2.1.52). Catalysed by hexosaminidase: K6119_12760.
- Uroporphyrinogen I <=> Coproporphyrinogen I. Uroporphyrinogen I <=> Coproporphyrinogen I + 4 CO2 (R04972, EC 4.1.1.37). Catalysed by uroporphyrinogen decarboxylase: hemE.

This pathway is Metabolic pathways - Paracrocinitomix mangrovi.
KEGG pathway crm01100
